Organism: Homo sapiens
Category: Metabolite Pathway / Metabolic

Summary
A triglyceride (TG, triacylglycerol, TAG, or triacylglyceride) is an ester derived from glycerol and three fatty acids. Triglycerides are the main constituents of body fat in humans and other animals, as well as vegetable fat. They are also present in the blood to enable the bidirectional transference of adipose fat and blood glucose from the liver, and are a major component of human skin oils. (Wikipedia) De novo biosynthesis of triglycerides is also known as the phosphatidic acid pathway, and it is mainly associated with the liver and adipose tissue. All membrane-localized enzymes are coloured dark green in the image. First, dihydroxyacetone phosphate (or glycerone phosphate) from glycolysis is used by the cytosolic enzyme glycerol-3-phosphate dehydrogenase [NAD(+)] to synthesize sn-glycerol 3-phosphate. Second, the mitochondrial outer membrane enzyme glycerol-3-phosphate acyltransferase esterifies an acyl-group to the sn-1 position of sn-glycerol 3-phosphate to form 1-acyl-sn-glycerol 3-phosphate (lysophosphatidic acid or LPA). The next three steps are localized to the endoplasmic reticulum membrane. The enzyme 1-acyl-sn-glycerol-3-phosphate acyltransferase converts LPA into phosphatidic acid (1,2-diacyl-sn-glycerol 3-phosphate) by esterifying an acyl-group to the sn-2 position of the glycerol backbone. Next, magnesium-dependent phosphatidate phosphatase catalyzes the conversion of phosphatidic acid into diacylglycerol. Last, the enzyme diacylglycerol O-acyltransferase synthesizes triacylglycerol from diacylglycerol and a fatty acyl-CoA.

Proteins
Glycerol-3-phosphate acyltransferase 1, mitochondrial (GPAM, Q9HCL2); Glycerol-3-phosphate dehydrogenase [NAD(+)], cytoplasmic (GPD1, P21695); 1-acyl-sn-glycerol-3-phosphate acyltransferase alpha (AGPAT1, Q99943); Diacylglycerol O-acyltransferase 1 (DGAT1, O75907); Phosphatidate phosphatase LPIN1 (LPIN1, Q14693)

Metabolites
Clupanodonoyl-CoA; Coenzyme A; DG(22:2(13Z,16Z)/22:5(4Z,7Z,10Z,13Z,16Z)/0:0); Dihydroxyacetone phosphate; Docosadienoyl-CoA; Glycerol 3-phosphate; Hydrogen Ion; LPA(22:2(13Z,16Z)/0:0); NAD; NADH; Osbondoyl-CoA; PA(22:2(13Z,16Z)/22:5(4Z,7Z,10Z,13Z,16Z)); Phosphate; TG(22:2(13Z,16Z)/22:5(4Z,7Z,10Z,13Z,16Z)/22:5(7Z,10Z,13Z,16Z,19Z)); Water

Reactions
1. NADH + Dihydroxyacetone phosphate + Hydrogen Ion => NAD + Glycerol 3-phosphate; catalysed by Glycerol-3-phosphate dehydrogenase [NAD(+)], cytoplasmic (GPD1)
2. Docosadienoyl-CoA + Glycerol 3-phosphate => Coenzyme A + LPA(22:2(13Z,16Z)/0:0); catalysed by Glycerol-3-phosphate acyltransferase 1, mitochondrial (GPAM)
3. Osbondoyl-CoA + LPA(22:2(13Z,16Z)/0:0) => Coenzyme A + PA(22:2(13Z,16Z)/22:5(4Z,7Z,10Z,13Z,16Z)); catalysed by 1-acyl-sn-glycerol-3-phosphate acyltransferase alpha (AGPAT1)
4. Water + PA(22:2(13Z,16Z)/22:5(4Z,7Z,10Z,13Z,16Z)) => DG(22:2(13Z,16Z)/22:5(4Z,7Z,10Z,13Z,16Z)/0:0) + Phosphate; catalysed by Phosphatidate phosphatase LPIN1 (LPIN1)
5. Clupanodonoyl-CoA + DG(22:2(13Z,16Z)/22:5(4Z,7Z,10Z,13Z,16Z)/0:0) => Coenzyme A + TG(22:2(13Z,16Z)/22:5(4Z,7Z,10Z,13Z,16Z)/22:5(7Z,10Z,13Z,16Z,19Z)); catalysed by Diacylglycerol O-acyltransferase 1 (DGAT1)

Linked pathways
Glycolysis via Dihydroxyacetone phosphate

References
PMID 18238778, PMID 21873652, PMID 16214399, PMID 8944226, PMID 24549054, PMID 7772607, PMID 14702039, PMID 17974005

Pathway: De Novo Triacylglycerol Biosynthesis TG(22:2(13Z,16Z)/22:5(4Z,7Z,10Z,13Z,16Z)/22:5(7Z,10Z,13Z,16Z,19Z)) (SMP0025163, PW026038)